# Pantothenate and CoA biosynthesis - Burkholderia mallei SAVP1
KEGG pathway bmv00770
Organism: Burkholderia mallei SAVP1 (Prokaryotes > Bacteria > Betaproteobacteria > Burkholderia)
The steps and any description are KEGG's general ones. This genome's genes are matched to them by orthology.
Class: Metabolism > Metabolism of cofactors and vitamins

## Pantothenate biosynthesis, valine/L-aspartate => pantothenate (module M00119, complete in this genome)
Step 1: L-Valine <=> 3-Methyl-2-oxobutanoic acid. L-Valine + 2-Oxoglutarate <=> 3-Methyl-2-oxobutanoic acid + L-Glutamate (R01214, EC 2.6.1.42). Catalysed by branched-chain amino acid aminotransferase: ilvE (BMASAVP1_A0588).
Step 2: 3-Methyl-2-oxobutanoic acid => 2-Dehydropantoate. 5,10-Methylenetetrahydrofolate + 3-Methyl-2-oxobutanoic acid + H2O <=> Tetrahydrofolate + 2-Dehydropantoate (R01226, EC 2.1.2.11). Catalysed by 3-methyl-2-oxobutanoate hydroxymethyltransferase: panB (BMASAVP1_A0504).
Step 3: 2-Dehydropantoate <=> (R)-Pantoate. (R)-Pantoate + NADP+ <=> 2-Dehydropantoate + NADPH + H+ (R02472, EC 1.1.1.169). Catalysed by 2-dehydropantoate 2-reductase: panE-2 (BMASAVP1_A1964), panE-3 (BMASAVP1_A0561), panE-1 (BMASAVP1_A0647).
Step 4: New starting compound: L-Aspartate => beta-Alanine. L-Aspartate <=> beta-Alanine + CO2 (R00489, EC 4.1.1.11). Catalysed by aspartate 1-decarboxylase: panD (BMASAVP1_A2313).
Step 5: (R)-Pantoate + beta-Alanine => Pantothenate. ATP + (R)-Pantoate + beta-Alanine <=> AMP + Diphosphate + Pantothenate (R02473, EC 6.3.2.1). Catalysed by pantoate--beta-alanine ligase: panC (BMASAVP1_A2312).

## Coenzyme A biosynthesis, pantothenate => CoA (module M00120, complete in this genome)
Step 1: Pantothenate => D-4'-Phosphopantothenate. ATP + Pantothenate <=> ADP + D-4'-Phosphopantothenate (R03018, EC 2.7.1.33). Catalysed by type III pantothenate kinase: BMASAVP1_A0236.
Step 2: D-4'-Phosphopantothenate => (R)-4'-Phosphopantothenoyl-L-cysteine. CTP + D-4'-Phosphopantothenate + L-Cysteine <=> CMP + Diphosphate + (R)-4'-Phosphopantothenoyl-L-cysteine (R04231, EC 6.3.2.5). Catalysed by phosphopantothenoylcysteine decarboxylase / phosphopantothenate---cysteine ligase: coaBC (BMASAVP1_A2660).
Step 3: (R)-4'-Phosphopantothenoyl-L-cysteine => Pantetheine 4'-phosphate. (R)-4'-Phosphopantothenoyl-L-cysteine <=> Pantetheine 4'-phosphate + CO2 (R03269, EC 4.1.1.36). Catalysed by phosphopantothenoylcysteine decarboxylase / phosphopantothenate---cysteine ligase: coaBC.
Step 4: Pantetheine 4'-phosphate <=> Dephospho-CoA. ATP + Pantetheine 4'-phosphate <=> Diphosphate + Dephospho-CoA (R03035, EC 2.7.7.3). Catalysed by pantetheine-phosphate adenylyltransferase: coaD (BMASAVP1_A0093).
Step 5: Dephospho-CoA => CoA. ATP + Dephospho-CoA <=> ADP + CoA (R00130, EC 2.7.1.24). Catalysed by dephospho-CoA kinase: BMASAVP1_A0456.

## Further reactions
3-Aminopropanal => beta-Alanine. 3-Aminopropanal + NAD+ + H2O <=> beta-Alanine + NADH + H+ (R00904, EC 1.2.1.3). Catalysed by aldehyde dehydrogenase (NAD+): BMASAVP1_A2278, aldA (BMASAVP1_A1793).
CoA + Apo-[acyl-carrier protein] => Acyl-carrier protein + Adenosine 3',5'-bisphosphate. CoA + Apo-[acyl-carrier protein] <=> Adenosine 3',5'-bisphosphate + Acyl-carrier protein (R01625, EC 2.7.8.7, 2.7.8.-). Catalysed by holo-[acyl-carrier protein] synthase: acpS (BMASAVP1_A2462); 4'-phosphopantetheinyl transferase: BMASAVP1_A2368, BMASAVP1_1025.
Pyruvate => (S)-2-Acetolactate. (S)-2-Acetolactate + CO2 <=> 2 Pyruvate (R00226, EC 2.2.1.6). Catalysed by acetolactate synthase I/II/III large subunit: ilvB (BMASAVP1_A1113), BMASAVP1_1390, BMASAVP1_A3316, BMASAVP1_0313; acetolactate synthase I/III small subunit: ilvN (BMASAVP1_A1114).
(S)-2-Acetolactate => (R)-2,3-Dihydroxy-3-methylbutanoate. (R)-2,3-Dihydroxy-3-methylbutanoate + NADP+ <=> (S)-2-Acetolactate + NADPH + H+ (R04439, EC 1.1.1.86). Catalysed by ketol-acid reductoisomerase: ilvC (BMASAVP1_A1115).
(R)-2,3-Dihydroxy-3-methylbutanoate => 3-Methyl-2-oxobutanoic acid. (R)-2,3-Dihydroxy-3-methylbutanoate <=> 3-Methyl-2-oxobutanoic acid + H2O (R04441, EC 4.2.1.9). Catalysed by dihydroxy-acid dehydratase: ilvD (BMASAVP1_A2334).
3-Ureidopropionate => beta-Alanine. 3-Ureidopropionate + H2O <=> beta-Alanine + CO2 + Ammonia (R00905, EC 3.5.1.6). Catalysed by beta-ureidopropionase / N-carbamoyl-L-amino-acid hydrolase: amaB-1 (BMASAVP1_A0702).
Pantetheine => Pantetheine 4'-phosphate. ATP + Pantetheine <=> ADP + Pantetheine 4'-phosphate (R02971, EC 2.7.1.33). Catalysed by type III pantothenate kinase: BMASAVP1_A0236.
N-((R)-Pantothenoyl)-L-cysteine => (R)-4'-Phosphopantothenoyl-L-cysteine. ATP + N-((R)-Pantothenoyl)-L-cysteine <=> ADP + (R)-4'-Phosphopantothenoyl-L-cysteine (R04391, EC 2.7.1.33). Catalysed by type III pantothenate kinase: BMASAVP1_A0236.

## Modules complete in this genome
Valine/isoleucine biosynthesis, pyruvate => valine / 2-oxobutanoate => isoleucine (M00019)
Pantothenate biosynthesis, valine/L-aspartate => pantothenate (M00119)
Coenzyme A biosynthesis, pantothenate => CoA (M00120)
